One subsystem of ecModel (SysBioChalmers/EnzymeConstrained_humanModels), a genome-scale metabolic model of Homo sapiens: 138 reactions and 139 genes.

- arginine -> L-arginine + H+ + H2O in the cytosol. HMR_7621, no gene assigned.
- L-arginine [cytosol] + H2O [cytosol] + 1.8227e-05 prot_Q9ULC6 [extracellular] -> L-citrulline [cytosol] + NH3 [cytosol]. (No1), encoded by PADI1.
- L-tyrosine + ATP -> pmet_HMR_7617 in the cytosol. (arm), encoded by (ERBB2 and EGFR) or (MAP2K2 and MAP2K1) or DYRK4 or FYN or CLK1 or MAP2K3 or ROS1 or STYK1 or TNK2 or MAP2K4 or TIE1 or FGFR3 or TXK or MAP2K7 or FGFR1 or TYRO3 or JAK2 or ABL1 or FLT1 or CSK or DYRK1B or TYK2 or MET or EPHB6 or TESK1 or PTK7 or TTK or CLK4 or PDGFRB or EPHA4 or DYRK2 or EPHB2 or PDGFRA or TEC or MAP2K5 or IGF1R or EPHA2 or ABL2 or DYRK3 or FER or MERTK or DYRK1A or FGFR4 or JAK1 or RYK or MST1R or LMTK2 or AXL or SPRYD3 or PBK or ROR2 or PTK2 or INSR or PEAK1 or TNK1 or YES1 or CLK2 or CLK3 or FES or CSF1R or ROR1 or EPHB4 or SRC or DDR1 or LYN or PRAG1.
- pmet_HMR_7617 [cytosol] + 5.0505e-06 prot_P00533 [extracellular] + 5.0505e-06 prot_P04626 [extracellular] -> tyrosine-phosphate [cytosol] + ADP [cytosol]. (No1), encoded by ERBB2 and EGFR.
- tyrosine-phosphate + H2O -> pmet_HMR_7618 in the cytosol. (arm), encoded by PTPRN or PTPRU or EYA2 or PTPN3 or PTPN21 or PTPN18 or PTPN23 or CDC14A or PTPRH or CDC14B or DUSP12 or SSH1 or PTPN4 or MTMR3 or CDKN3 or CDC25B or EYA1 or PTPRS or DUSP3 or PTPMT1 or DUSP16 or PTPN6 or PTP4A1 or EYA4 or EPM2A or DUSP22 or DNAJC6 or DUSP1 or DUSP4 or PTPRB or PTPN12 or STYXL1 or PTPRE or PTPRA or DUSP5 or DUSP6 or SSH2 or PTPRF or DUSP10 or ACP1 or DUSP11 or PTPRG or PTPRJ or DUSP15 or PTPN14 or PTPRK or PTPRR or PTPRN2 or DUSP2 or PTPDC1 or EYA3 or CDC25C or DUSP23 or DUSP19 or PTPN13 or CDC25A or DUSP7 or DUSP18 or PTPN9 or SSH3 or PTPRM or PTPN2 or PTPN11 or PTP4A2 or PTP4A3 or DUSP28 or PTPN1 or CHMP4A or TPTE or DUSP14.
- pmet_HMR_7618 [cytosol] + 2.8607e-07 prot_Q16849 [extracellular] -> L-tyrosine [cytosol] + Pi [cytosol]. (No1), encoded by PTPRN.
- pmet_HMR_7618 [cytosol] + 1.0767e-06 prot_Q92729 [extracellular] -> L-tyrosine [cytosol] + Pi [cytosol]. (No2), encoded by PTPRU.
- pmet_HMR_7618 [cytosol] + 1.0767e-06 prot_O00167 [extracellular] -> L-tyrosine [cytosol] + Pi [cytosol]. (No3), encoded by EYA2.
- pmet_HMR_7618 [cytosol] + 1.0767e-06 prot_P26045 [extracellular] -> L-tyrosine [cytosol] + Pi [cytosol]. (No4), encoded by PTPN3.
- pmet_HMR_7618 [cytosol] + 1.0767e-06 prot_Q16825 [extracellular] -> L-tyrosine [cytosol] + Pi [cytosol]. (No5), encoded by PTPN21.
- pmet_HMR_7618 [cytosol] + 1.0767e-06 prot_Q99952 [extracellular] -> L-tyrosine [cytosol] + Pi [cytosol]. (No6), encoded by PTPN18.
- pmet_HMR_7618 [cytosol] + 1.0767e-06 prot_Q9H3S7 [extracellular] -> L-tyrosine [cytosol] + Pi [cytosol]. (No7), encoded by PTPN23.
- pmet_HMR_7618 [cytosol] + 1.0767e-06 prot_Q9UNH5 [extracellular] -> L-tyrosine [cytosol] + Pi [cytosol]. (No8), encoded by CDC14A.
- pmet_HMR_7618 [cytosol] + 1.0767e-06 prot_Q9HD43 [extracellular] -> L-tyrosine [cytosol] + Pi [cytosol]. (No9), encoded by PTPRH.
- pmet_HMR_7618 [cytosol] + 1.0767e-06 prot_O60729 [extracellular] -> L-tyrosine [cytosol] + Pi [cytosol]. (No10), encoded by CDC14B.
- pmet_HMR_7618 [cytosol] + 1.0767e-06 prot_Q9UNI6 [extracellular] -> L-tyrosine [cytosol] + Pi [cytosol]. (No11), encoded by DUSP12.
- pmet_HMR_7618 [cytosol] + 1.0767e-06 prot_Q8WYL5 [extracellular] -> L-tyrosine [cytosol] + Pi [cytosol]. (No12), encoded by SSH1.
- pmet_HMR_7618 [cytosol] + 1.0767e-06 prot_P29074 [extracellular] -> L-tyrosine [cytosol] + Pi [cytosol]. (No13), encoded by PTPN4.
- pmet_HMR_7618 [cytosol] + 2.8607e-07 prot_Q13615 [extracellular] -> L-tyrosine [cytosol] + Pi [cytosol]. (No14), encoded by MTMR3.
- pmet_HMR_7618 [cytosol] + 1.0767e-06 prot_Q16667 [extracellular] -> L-tyrosine [cytosol] + Pi [cytosol]. (No15), encoded by CDKN3.
- pmet_HMR_7618 [cytosol] + 1.0767e-06 prot_P30305 [extracellular] -> L-tyrosine [cytosol] + Pi [cytosol]. (No16), encoded by CDC25B.
- pmet_HMR_7618 [cytosol] + 1.0767e-06 prot_Q99502 [extracellular] -> L-tyrosine [cytosol] + Pi [cytosol]. (No17), encoded by EYA1.
- pmet_HMR_7618 [cytosol] + 1.0767e-06 prot_Q13332 [extracellular] -> L-tyrosine [cytosol] + Pi [cytosol]. (No18), encoded by PTPRS.
- pmet_HMR_7618 [cytosol] + 1.0767e-06 prot_P51452 [extracellular] -> L-tyrosine [cytosol] + Pi [cytosol]. (No19), encoded by DUSP3.
- pmet_HMR_7618 [cytosol] + 1.0767e-06 prot_Q8WUK0 [extracellular] -> L-tyrosine [cytosol] + Pi [cytosol]. (No20), encoded by PTPMT1.
- pmet_HMR_7618 [cytosol] + 1.0767e-06 prot_Q9BY84 [extracellular] -> L-tyrosine [cytosol] + Pi [cytosol]. (No21), encoded by DUSP16.
- pmet_HMR_7618 [cytosol] + 1.0767e-06 prot_P29350 [extracellular] -> L-tyrosine [cytosol] + Pi [cytosol]. (No22), encoded by PTPN6.
- pmet_HMR_7618 [cytosol] + 1.0767e-06 prot_Q93096 [extracellular] -> L-tyrosine [cytosol] + Pi [cytosol]. (No23), encoded by PTP4A1.
- pmet_HMR_7618 [cytosol] + 1.0767e-06 prot_O95677 [extracellular] -> L-tyrosine [cytosol] + Pi [cytosol]. (No24), encoded by EYA4.
- pmet_HMR_7618 [cytosol] + 2.8607e-07 prot_O95278 [extracellular] -> L-tyrosine [cytosol] + Pi [cytosol]. (No25), encoded by EPM2A.
- pmet_HMR_7618 [cytosol] + 1.0767e-06 prot_Q9NRW4 [extracellular] -> L-tyrosine [cytosol] + Pi [cytosol]. (No26), encoded by DUSP22.
- pmet_HMR_7618 [cytosol] + 1.0767e-06 prot_O75061 [extracellular] -> L-tyrosine [cytosol] + Pi [cytosol]. (No27), encoded by DNAJC6.
- pmet_HMR_7618 [cytosol] + 1.0767e-06 prot_P28562 [extracellular] -> L-tyrosine [cytosol] + Pi [cytosol]. (No28), encoded by DUSP1.
- pmet_HMR_7618 [cytosol] + 1.0767e-06 prot_Q13115 [extracellular] -> L-tyrosine [cytosol] + Pi [cytosol]. (No29), encoded by DUSP4.
- pmet_HMR_7618 [cytosol] + 1.0767e-06 prot_P23467 [extracellular] -> L-tyrosine [cytosol] + Pi [cytosol]. (No30), encoded by PTPRB.
- pmet_HMR_7618 [cytosol] + 1.0767e-06 prot_Q05209 [extracellular] -> L-tyrosine [cytosol] + Pi [cytosol]. (No31), encoded by PTPN12.
- pmet_HMR_7618 [cytosol] + 2.8607e-07 prot_Q9Y6J8 [extracellular] -> L-tyrosine [cytosol] + Pi [cytosol]. (No32), encoded by STYXL1.
- pmet_HMR_7618 [cytosol] + 1.0767e-06 prot_P23469 [extracellular] -> L-tyrosine [cytosol] + Pi [cytosol]. (No33), encoded by PTPRE.
- pmet_HMR_7618 [cytosol] + 1.0767e-06 prot_P18433 [extracellular] -> L-tyrosine [cytosol] + Pi [cytosol]. (No34), encoded by PTPRA.
- pmet_HMR_7618 [cytosol] + 1.0767e-06 prot_Q16690 [extracellular] -> L-tyrosine [cytosol] + Pi [cytosol]. (No35), encoded by DUSP5.
- pmet_HMR_7618 [cytosol] + 1.0767e-06 prot_Q16828 [extracellular] -> L-tyrosine [cytosol] + Pi [cytosol]. (No36), encoded by DUSP6.
- pmet_HMR_7618 [cytosol] + 1.0767e-06 prot_Q76I76 [extracellular] -> L-tyrosine [cytosol] + Pi [cytosol]. (No37), encoded by SSH2.
- pmet_HMR_7618 [cytosol] + 1.0767e-06 prot_P10586 [extracellular] -> L-tyrosine [cytosol] + Pi [cytosol]. (No38), encoded by PTPRF.
- pmet_HMR_7618 [cytosol] + 1.0767e-06 prot_Q9Y6W6 [extracellular] -> L-tyrosine [cytosol] + Pi [cytosol]. (No39), encoded by DUSP10.
- pmet_HMR_7618 [cytosol] + 1.0767e-06 prot_P24666 [extracellular] -> L-tyrosine [cytosol] + Pi [cytosol]. (No40), encoded by ACP1.
- pmet_HMR_7618 [cytosol] + 2.8607e-07 prot_O75319 [extracellular] -> L-tyrosine [cytosol] + Pi [cytosol]. (No41), encoded by DUSP11.
- pmet_HMR_7618 [cytosol] + 1.0767e-06 prot_P23470 [extracellular] -> L-tyrosine [cytosol] + Pi [cytosol]. (No42), encoded by PTPRG.
- pmet_HMR_7618 [cytosol] + 1.0767e-06 prot_Q12913 [extracellular] -> L-tyrosine [cytosol] + Pi [cytosol]. (No43), encoded by PTPRJ.
- pmet_HMR_7618 [cytosol] + 1.0767e-06 prot_Q9H1R2 [extracellular] -> L-tyrosine [cytosol] + Pi [cytosol]. (No44), encoded by DUSP15.
- pmet_HMR_7618 [cytosol] + 1.0767e-06 prot_Q15678 [extracellular] -> L-tyrosine [cytosol] + Pi [cytosol]. (No45), encoded by PTPN14.
- pmet_HMR_7618 [cytosol] + 1.0767e-06 prot_Q15262 [extracellular] -> L-tyrosine [cytosol] + Pi [cytosol]. (No46), encoded by PTPRK.
- pmet_HMR_7618 [cytosol] + 1.0767e-06 prot_Q15256 [extracellular] -> L-tyrosine [cytosol] + Pi [cytosol]. (No47), encoded by PTPRR.
- pmet_HMR_7618 [cytosol] + 2.8607e-07 prot_Q92932 [extracellular] -> L-tyrosine [cytosol] + Pi [cytosol]. (No48), encoded by PTPRN2.
- pmet_HMR_7618 [cytosol] + 1.0767e-06 prot_Q05923 [extracellular] -> L-tyrosine [cytosol] + Pi [cytosol]. (No49), encoded by DUSP2.
- pmet_HMR_7618 [cytosol] + 2.8607e-07 prot_A2A3K4 [extracellular] -> L-tyrosine [cytosol] + Pi [cytosol]. (No50), encoded by PTPDC1.
- pmet_HMR_7617 [cytosol] + 0.003268 prot_P36507 [extracellular] + 0.003268 prot_Q02750 [extracellular] -> tyrosine-phosphate [cytosol] + ADP [cytosol]. (No2), encoded by MAP2K2 and MAP2K1.
- pmet_HMR_7617 [cytosol] + 5.291e-05 prot_Q9NR20 [extracellular] -> tyrosine-phosphate [cytosol] + ADP [cytosol]. (No3), encoded by DYRK4.
- pmet_HMR_7617 [cytosol] + 5.0505e-06 prot_P06241 [extracellular] -> tyrosine-phosphate [cytosol] + ADP [cytosol]. (No4), encoded by FYN.
- pmet_HMR_7617 [cytosol] + 5.291e-05 prot_P49759 [extracellular] -> tyrosine-phosphate [cytosol] + ADP [cytosol]. (No5), encoded by CLK1.
- pmet_HMR_7617 [cytosol] + 0.003268 prot_P46734 [extracellular] -> tyrosine-phosphate [cytosol] + ADP [cytosol]. (No6), encoded by MAP2K3.
- pmet_HMR_7617 [cytosol] + 5.0505e-06 prot_P08922 [extracellular] -> tyrosine-phosphate [cytosol] + ADP [cytosol]. (No7), encoded by ROS1.
- pmet_HMR_7617 [cytosol] + 5.0505e-06 prot_Q6J9G0 [extracellular] -> tyrosine-phosphate [cytosol] + ADP [cytosol]. (No8), encoded by STYK1.
- pmet_HMR_7617 [cytosol] + 5.0505e-06 prot_Q07912 [extracellular] -> tyrosine-phosphate [cytosol] + ADP [cytosol]. (No9), encoded by TNK2.
- pmet_HMR_7617 [cytosol] + 0.003268 prot_P45985 [extracellular] -> tyrosine-phosphate [cytosol] + ADP [cytosol]. (No10), encoded by MAP2K4.
- pmet_HMR_7617 [cytosol] + 5.0505e-06 prot_P35590 [extracellular] -> tyrosine-phosphate [cytosol] + ADP [cytosol]. (No11), encoded by TIE1.
- pmet_HMR_7617 [cytosol] + 5.0505e-06 prot_P22607 [extracellular] -> tyrosine-phosphate [cytosol] + ADP [cytosol]. (No12), encoded by FGFR3.
- pmet_HMR_7617 [cytosol] + 5.0505e-06 prot_P42681 [extracellular] -> tyrosine-phosphate [cytosol] + ADP [cytosol]. (No13), encoded by TXK.
- pmet_HMR_7617 [cytosol] + 0.003268 prot_O14733 [extracellular] -> tyrosine-phosphate [cytosol] + ADP [cytosol]. (No14), encoded by MAP2K7.
- pmet_HMR_7617 [cytosol] + 5.0505e-06 prot_P11362 [extracellular] -> tyrosine-phosphate [cytosol] + ADP [cytosol]. (No15), encoded by FGFR1.
- pmet_HMR_7617 [cytosol] + 5.0505e-06 prot_Q06418 [extracellular] -> tyrosine-phosphate [cytosol] + ADP [cytosol]. (No16), encoded by TYRO3.
- pmet_HMR_7617 [cytosol] + 5.0505e-06 prot_O60674 [extracellular] -> tyrosine-phosphate [cytosol] + ADP [cytosol]. (No17), encoded by JAK2.
- pmet_HMR_7617 [cytosol] + 5.0505e-06 prot_P00519 [extracellular] -> tyrosine-phosphate [cytosol] + ADP [cytosol]. (No18), encoded by ABL1.
- pmet_HMR_7617 [cytosol] + 5.0505e-06 prot_P17948 [extracellular] -> tyrosine-phosphate [cytosol] + ADP [cytosol]. (No19), encoded by FLT1.
- pmet_HMR_7617 [cytosol] + 5.0505e-06 prot_P41240 [extracellular] -> tyrosine-phosphate [cytosol] + ADP [cytosol]. (No20), encoded by CSK.
- pmet_HMR_7617 [cytosol] + 5.291e-05 prot_Q9Y463 [extracellular] -> tyrosine-phosphate [cytosol] + ADP [cytosol]. (No21), encoded by DYRK1B.
- pmet_HMR_7617 [cytosol] + 5.0505e-06 prot_P29597 [extracellular] -> tyrosine-phosphate [cytosol] + ADP [cytosol]. (No22), encoded by TYK2.
- pmet_HMR_7617 [cytosol] + 5.0505e-06 prot_P08581 [extracellular] -> tyrosine-phosphate [cytosol] + ADP [cytosol]. (No23), encoded by MET.
- pmet_HMR_7617 [cytosol] + 5.291e-05 prot_Q15569 [extracellular] -> tyrosine-phosphate [cytosol] + ADP [cytosol]. (No24), encoded by TESK1.
- pmet_HMR_7617 [cytosol] + 5.0505e-06 prot_Q13308 [extracellular] -> tyrosine-phosphate [cytosol] + ADP [cytosol]. (No25), encoded by PTK7.
- pmet_HMR_7617 [cytosol] + 5.291e-05 prot_P33981 [extracellular] -> tyrosine-phosphate [cytosol] + ADP [cytosol]. (No26), encoded by TTK.
- pmet_HMR_7617 [cytosol] + 5.291e-05 prot_Q9HAZ1 [extracellular] -> tyrosine-phosphate [cytosol] + ADP [cytosol]. (No27), encoded by CLK4.
- pmet_HMR_7617 [cytosol] + 5.0505e-06 prot_P09619 [extracellular] -> tyrosine-phosphate [cytosol] + ADP [cytosol]. (No28), encoded by PDGFRB.
- pmet_HMR_7617 [cytosol] + 5.0505e-06 prot_P54764 [extracellular] -> tyrosine-phosphate [cytosol] + ADP [cytosol]. (No29), encoded by EPHA4.
- pmet_HMR_7617 [cytosol] + 5.291e-05 prot_Q92630 [extracellular] -> tyrosine-phosphate [cytosol] + ADP [cytosol]. (No30), encoded by DYRK2.
- pmet_HMR_7617 [cytosol] + 5.0505e-06 prot_P29323 [extracellular] -> tyrosine-phosphate [cytosol] + ADP [cytosol]. (No31), encoded by EPHB2.
- pmet_HMR_7617 [cytosol] + 5.0505e-06 prot_P16234 [extracellular] -> tyrosine-phosphate [cytosol] + ADP [cytosol]. (No32), encoded by PDGFRA.
- pmet_HMR_7617 [cytosol] + 5.0505e-06 prot_P42680 [extracellular] -> tyrosine-phosphate [cytosol] + ADP [cytosol]. (No33), encoded by TEC.
- pmet_HMR_7617 [cytosol] + 0.003268 prot_Q13163 [extracellular] -> tyrosine-phosphate [cytosol] + ADP [cytosol]. (No34), encoded by MAP2K5.
- pmet_HMR_7617 [cytosol] + 5.0505e-06 prot_P08069 [extracellular] -> tyrosine-phosphate [cytosol] + ADP [cytosol]. (No35), encoded by IGF1R.
- pmet_HMR_7617 [cytosol] + 5.0505e-06 prot_P29317 [extracellular] -> tyrosine-phosphate [cytosol] + ADP [cytosol]. (No36), encoded by EPHA2.
- pmet_HMR_7617 [cytosol] + 5.0505e-06 prot_P42684 [extracellular] -> tyrosine-phosphate [cytosol] + ADP [cytosol]. (No37), encoded by ABL2.
- pmet_HMR_7617 [cytosol] + 5.291e-05 prot_O43781 [extracellular] -> tyrosine-phosphate [cytosol] + ADP [cytosol]. (No38), encoded by DYRK3.
- pmet_HMR_7617 [cytosol] + 5.0505e-06 prot_P16591 [extracellular] -> tyrosine-phosphate [cytosol] + ADP [cytosol]. (No39), encoded by FER.
- pmet_HMR_7617 [cytosol] + 5.0505e-06 prot_Q12866 [extracellular] -> tyrosine-phosphate [cytosol] + ADP [cytosol]. (No40), encoded by MERTK.
- pmet_HMR_7617 [cytosol] + 5.291e-05 prot_Q13627 [extracellular] -> tyrosine-phosphate [cytosol] + ADP [cytosol]. (No41), encoded by DYRK1A.
- pmet_HMR_7617 [cytosol] + 5.0505e-06 prot_P22455 [extracellular] -> tyrosine-phosphate [cytosol] + ADP [cytosol]. (No42), encoded by FGFR4.
- pmet_HMR_7617 [cytosol] + 5.0505e-06 prot_P23458 [extracellular] -> tyrosine-phosphate [cytosol] + ADP [cytosol]. (No43), encoded by JAK1.
- pmet_HMR_7617 [cytosol] + 5.0505e-06 prot_P34925 [extracellular] -> tyrosine-phosphate [cytosol] + ADP [cytosol]. (No44), encoded by RYK.
- pmet_HMR_7617 [cytosol] + 5.0505e-06 prot_Q04912 [extracellular] -> tyrosine-phosphate [cytosol] + ADP [cytosol]. (No45), encoded by MST1R.
- pmet_HMR_7617 [cytosol] + 1.7361 prot_Q8IWU2 [extracellular] -> tyrosine-phosphate [cytosol] + ADP [cytosol]. (No46), encoded by LMTK2.
- pmet_HMR_7617 [cytosol] + 5.0505e-06 prot_P30530 [extracellular] -> tyrosine-phosphate [cytosol] + ADP [cytosol]. (No47), encoded by AXL.
- pmet_HMR_7617 [cytosol] + 5.0505e-06 prot_Q8NCJ5 [extracellular] -> tyrosine-phosphate [cytosol] + ADP [cytosol]. (No48), encoded by SPRYD3.
- pmet_HMR_7617 [cytosol] + 0.003268 prot_Q96KB5 [extracellular] -> tyrosine-phosphate [cytosol] + ADP [cytosol]. (No49), encoded by PBK.
- pmet_HMR_7617 [cytosol] + 5.0505e-06 prot_Q01974 [extracellular] -> tyrosine-phosphate [cytosol] + ADP [cytosol]. (No50), encoded by ROR2.
- pmet_HMR_7617 [cytosol] + 5.0505e-06 prot_Q05397 [extracellular] -> tyrosine-phosphate [cytosol] + ADP [cytosol]. (No51), encoded by PTK2.
- pmet_HMR_7617 [cytosol] + 5.0505e-06 prot_P06213 [extracellular] -> tyrosine-phosphate [cytosol] + ADP [cytosol]. (No52), encoded by INSR.
- pmet_HMR_7617 [cytosol] + 5.0505e-06 prot_Q9H792 [extracellular] -> tyrosine-phosphate [cytosol] + ADP [cytosol]. (No53), encoded by PEAK1.
- pmet_HMR_7617 [cytosol] + 5.0505e-06 prot_Q13470 [extracellular] -> tyrosine-phosphate [cytosol] + ADP [cytosol]. (No54), encoded by TNK1.
- pmet_HMR_7617 [cytosol] + 5.0505e-06 prot_P07947 [extracellular] -> tyrosine-phosphate [cytosol] + ADP [cytosol]. (No55), encoded by YES1.
- pmet_HMR_7617 [cytosol] + 5.291e-05 prot_P49760 [extracellular] -> tyrosine-phosphate [cytosol] + ADP [cytosol]. (No56), encoded by CLK2.
- pmet_HMR_7617 [cytosol] + 5.291e-05 prot_P49761 [extracellular] -> tyrosine-phosphate [cytosol] + ADP [cytosol]. (No57), encoded by CLK3.
- pmet_HMR_7617 [cytosol] + 5.0505e-06 prot_P07332 [extracellular] -> tyrosine-phosphate [cytosol] + ADP [cytosol]. (No58), encoded by FES.
- pmet_HMR_7617 [cytosol] + 5.0505e-06 prot_P07333 [extracellular] -> tyrosine-phosphate [cytosol] + ADP [cytosol]. (No59), encoded by CSF1R.
- pmet_HMR_7617 [cytosol] + 5.0505e-06 prot_Q01973 [extracellular] -> tyrosine-phosphate [cytosol] + ADP [cytosol]. (No60), encoded by ROR1.
- pmet_HMR_7617 [cytosol] + 5.0505e-06 prot_P54760 [extracellular] -> tyrosine-phosphate [cytosol] + ADP [cytosol]. (No61), encoded by EPHB4.
- pmet_HMR_7617 [cytosol] + 5.0505e-06 prot_P12931 [extracellular] -> tyrosine-phosphate [cytosol] + ADP [cytosol]. (No62), encoded by SRC.
- pmet_HMR_7617 [cytosol] + 5.0505e-06 prot_Q08345 [extracellular] -> tyrosine-phosphate [cytosol] + ADP [cytosol]. (No63), encoded by DDR1.
- pmet_HMR_7617 [cytosol] + 5.0505e-06 prot_P07948 [extracellular] -> tyrosine-phosphate [cytosol] + ADP [cytosol]. (No64), encoded by LYN.
- pmet_HMR_7617 [cytosol] + 5.0505e-06 prot_Q86YV5 [extracellular] -> tyrosine-phosphate [cytosol] + ADP [cytosol]. (No65), encoded by PRAG1.
- pmet_HMR_7618 [cytosol] + 1.0767e-06 prot_Q99504 [extracellular] -> L-tyrosine [cytosol] + Pi [cytosol]. (No51), encoded by EYA3.
- pmet_HMR_7618 [cytosol] + 1.0767e-06 prot_P30307 [extracellular] -> L-tyrosine [cytosol] + Pi [cytosol]. (No52), encoded by CDC25C.
- pmet_HMR_7618 [cytosol] + 1.0767e-06 prot_Q9BVJ7 [extracellular] -> L-tyrosine [cytosol] + Pi [cytosol]. (No53), encoded by DUSP23.
- pmet_HMR_7618 [cytosol] + 1.0767e-06 prot_Q8WTR2 [extracellular] -> L-tyrosine [cytosol] + Pi [cytosol]. (No54), encoded by DUSP19.
- pmet_HMR_7618 [cytosol] + 1.0767e-06 prot_Q12923 [extracellular] -> L-tyrosine [cytosol] + Pi [cytosol]. (No55), encoded by PTPN13.
- pmet_HMR_7618 [cytosol] + 1.0767e-06 prot_P30304 [extracellular] -> L-tyrosine [cytosol] + Pi [cytosol]. (No56), encoded by CDC25A.
- pmet_HMR_7618 [cytosol] + 1.0767e-06 prot_Q16829 [extracellular] -> L-tyrosine [cytosol] + Pi [cytosol]. (No57), encoded by DUSP7.
- pmet_HMR_7618 [cytosol] + 1.0767e-06 prot_Q8NEJ0 [extracellular] -> L-tyrosine [cytosol] + Pi [cytosol]. (No58), encoded by DUSP18.
- pmet_HMR_7618 [cytosol] + 1.0767e-06 prot_P43378 [extracellular] -> L-tyrosine [cytosol] + Pi [cytosol]. (No59), encoded by PTPN9.
- pmet_HMR_7618 [cytosol] + 1.0767e-06 prot_Q8TE77 [extracellular] -> L-tyrosine [cytosol] + Pi [cytosol]. (No60), encoded by SSH3.
- pmet_HMR_7618 [cytosol] + 1.0767e-06 prot_P28827 [extracellular] -> L-tyrosine [cytosol] + Pi [cytosol]. (No61), encoded by PTPRM.
- pmet_HMR_7618 [cytosol] + 1.0767e-06 prot_P17706 [extracellular] -> L-tyrosine [cytosol] + Pi [cytosol]. (No62), encoded by PTPN2.
- pmet_HMR_7618 [cytosol] + 1.0767e-06 prot_Q06124 [extracellular] -> L-tyrosine [cytosol] + Pi [cytosol]. (No63), encoded by PTPN11.
- pmet_HMR_7618 [cytosol] + 1.0767e-06 prot_Q12974 [extracellular] -> L-tyrosine [cytosol] + Pi [cytosol]. (No64), encoded by PTP4A2.
- pmet_HMR_7618 [cytosol] + 1.0767e-06 prot_O75365 [extracellular] -> L-tyrosine [cytosol] + Pi [cytosol]. (No65), encoded by PTP4A3.
- pmet_HMR_7618 [cytosol] + 1.0767e-06 prot_Q4G0W2 [extracellular] -> L-tyrosine [cytosol] + Pi [cytosol]. (No66), encoded by DUSP28.
- pmet_HMR_7618 [cytosol] + 1.0767e-06 prot_P18031 [extracellular] -> L-tyrosine [cytosol] + Pi [cytosol]. (No67), encoded by PTPN1.
- pmet_HMR_7618 [cytosol] + 2.8607e-07 prot_Q9BY43 [extracellular] -> L-tyrosine [cytosol] + Pi [cytosol]. (No68), encoded by CHMP4A.
- pmet_HMR_7618 [cytosol] + 1.0767e-06 prot_P56180 [extracellular] -> L-tyrosine [cytosol] + Pi [cytosol]. (No69), encoded by TPTE.

Subsystem: Protein modification